One subsystem of 1395589.3 (emmamglass/PATHGENN), a genome-scale metabolic model of Leptospira interrogans serovar Linhai str. 56609: 11 reactions and 11 genes.
The model file names no subsystems; reactions are grouped by the subsystem or pathway that their identifiers have in BiGG, VMH, KEGG or MetaCyc, so a group may be only a fragment of its pathway.
Gene identifiers with a prefix, such as cthe:Chro_2389, appear to be sequence matches in KEGG and can belong to other species.

1. Adrenaline Oxidase, EC 1.4.3.4
   L-Adrenaline + H2O + O2 → 3,4-Dihydroxymandelaldehyde + H2O2 + Methanamine  (cytosol)
   Genes: cthe:Chro_2389 or grs:C7S20_17155

2. 3,4-Dihydroxyphenylglycolaldehyde Reductase, EC 1.1.1.1
   NADH + H+ + 3,4-Dihydroxymandelaldehyde ⇌ 3,4-Dihydroxyphenylethyleneglycol + NAD  (cytosol)
   Genes: bxe:Bxe_C1266 or lil:LA_0325 or tpe:Tpen_1516 or lic:LIC_11586 or lic:LIC_11357 or lil:LA_3354

3. Normetanephrine Oxidase, EC 1.4.3.4
   L-Normetanephrine + H2O + O2 → 3-Methoxy-4-hydroxyphenylglycolaldehyde + NH3 + H2O2  (cytosol)
   Genes: cthe:Chro_2389 or grs:C7S20_17155

4. 4-(2-Aminoethyl)-1,2-benzenediol:oxygen, EC 1.4.3.21, 1.4.3.4, 1.4.3.6
   Dopamine + H2O + O2 → Protocatechuatealdehyde + NH3 + H2O2  (cytosol)
   Genes: cthe:Chro_2389 or grs:C7S20_17155

5. Tyramine:oxygen oxidoreductase(deaminating)(flavin-containing), EC 1.4.3.21, 1.4.3.4, 1.4.3.6
   Tyramine + H2O + O2 → 4-Hydroxyphenylacetaldehyde + NH3 + H2O2  (cytosol)
   Genes: cthe:Chro_2389 or grs:C7S20_17155

6. Metanephrine Oxidase, EC 1.4.3.4
   L-Metanephrine + H2O + O2 → H2O2 + Methanamine + 3-Methoxy-4-hydroxyphenylglycolaldehyde  (cytosol)
   Genes: cthe:Chro_2389 or grs:C7S20_17155

7. 3-Methoxytyramine:Oxygen Oxidoreductase (Deaminating) (Copper-Containing), EC 1.4.3.4
   3-Methoxytyramine + H2O + O2 → 3-Methoxy-4-hydroxyphenylacetaldehyde + NH3 + H2O2  (cytosol)
   Genes: cthe:Chro_2389 or grs:C7S20_17155

8. Noradrenaline Oxidase, EC 1.4.3.4
   Arterenol + H2O + O2 → NH3 + H2O2 + 3,4-Dihydroxymandelaldehyde  (cytosol)
   Genes: cthe:Chro_2389 or grs:C7S20_17155

9. 3,4-Dihydroxy-L-Phenylalanine:Oxygen 4,5-Oxidoreductase (Recyclizing), EC 1.13.11.-, 1.13.11.29
   L-Dopa + O2 → 4-(L-Alanin-3-yl)-2-hydroxy-cis,cis-muconate 6-semialdehyde + H+  (cytosol)
   Genes: lil:LA_3581

10. 3-Fumarylpyruvate Fumarylhydrolase, EC 3.7.1.-, 3.7.1.20, 3.7.1.5
   3-Fumarylpyruvate + H2O → Pyruvate + H+ + Fumarate  (cytosol)
   Genes: bha:BH2000

11. rxn01203, EC 4.1.2.-
   4-Oxobutanoate + Pyruvate ⇌ 2,4-Dihydroxyhept-2-enedioate  (cytosol)
   Genes: mvz:myaer102_12110

Subsystem: Tyrosine metabolism